AGORA2 Helicobacter pylori CPY6261, a genome-scale metabolic model of Helicobacter pylori CPY6261: subsystems with one or two reactions
Reactions are grouped by the subsystem they have in other AGORA2 strains.

Ascorbate and aldarate metabolism
1. 2-Dehydro-3-deoxy-L-arabinonate hydro-lyase, EC 4.2.1.43
   2-Dehydro-3-deoxy-L-pentonate → 2,5-Dioxopentanoate + H2O  (cytoplasm)
   Genes: DV55_RS08425 or WP_000659840.1
2. L-Gulono-1,4-lactone lactonohydrolase
   L-gulono-1,4-lactone + H2O ⇌ L-gulonate + H+  (cytoplasm)
   Genes: WP_000173937.1

Benzoate degradation
1. 4-oxalocrotonate tautomerase, EC 5.3.2.6
   2-Hydroxymuconate ⇌ 4-Oxalocrotonate  (cytoplasm)
   Genes: DV55_RS09740

Butanoate metabolism
1. 2-hydroxyglutarate dehydrogenase, EC 1.1.99.2
   2-Oxoglutarate + H+ + NADH ⇌ 2-hydroxyglutarate + NAD+  (cytoplasm)
   Genes: DV55_RS04100 or WP_000285137.1

Zeatin biosynthesis
1. 2-Isopentenyl-diphosphate:ATP delta2-isopentenyltransferase
   ATP + Dimethylallyl diphosphate + H+ ⇌ Isopentenyladenosine-5-triphosphate + Diphosphate  (cytoplasm)
   Genes: DV55_RS07870 or WP_000601410.1
2. 2-Isopentenyl-diphosphate:ADP delta2-isopentenyltransferase
   ADP + Dimethylallyl diphosphate + H+ ⇌ Isopnetenyladenosine-5-diphosphate + Diphosphate  (cytoplasm)
   Genes: DV55_RS07870 or WP_000601410.1

Carbon fixation pathways in prokaryotes
1. 3-Hydroxypropionyl-CoA hydro-lyase
   3-hydroxypropanoyl-CoA(4-) ⇌ H2O + acryloyl-CoA(4-)  (cytoplasm)
   Genes: DV55_RS07190 or WP_001870853.1

Aminobenzoate degradation
1. 4 hydroxybenzoate carboxy lyase phenol forming
   4-hydroxybenzoate + H+ ⇌ CO2 + Phenol  (cytoplasm)
   Genes: WP_000226143.1
2. Acylamide aminohydrolase, EC 3.5.1.4
   Benzamide + H2O → benzoate + Ammonium  (cytoplasm)
   Genes: DV55_RS05090

Plant polysaccharide degradation
1. UDP-apiose:apigenin 7-O-beta-D-glucoside 2-O-beta-D-apiofuranosyltransferase
   Apigenin 7-O-beta-D-glucoside + UDP-apiose ⇌ Apigenin 7-O-[beta-D-apiosyl-(1->2)-beta-D-glucoside] + H+ + UDP  (cytoplasm)
   Genes: DV55_RS05025

Steroid metabolism
1. Acetyl-CoA:cortisol O-acetyltransferase
   Acetyl-CoA + cortisol ⇌ CoA + Hydrocortisone acetate  (cytoplasm)
   Genes: WP_000886324.1

Nucleotide salvage pathway
1. Adenine Phosphoribosyltransferase, EC 2.4.2.7, 2.4.2.8
   Adenine + 5-Phospho-alpha-D-ribose 1-diphosphate → AMP + Diphosphate  (cytoplasm)
   Genes: WP_001006117.1 or DV55_RS08980
2. Guanine Phosphoribosyltransferase, EC 2.4.2.22, 2.4.2.7, 2.4.2.8
   Guanine + 5-Phospho-alpha-D-ribose 1-diphosphate → GMP + Diphosphate  (cytoplasm)
   Genes: DV55_RS06635

Atrazine degradation
1. biuret amidohydrolase
   Biuret + H2O ⇌ Allophanate + Ammonium  (cytoplasm)
   Genes: WP_001185830.1 or DV55_RS06350
2. Biuret amidohydrolase
   Biuret + H2O + H+ ⇌ CO2 + Ammonium + Urea  (cytoplasm)
   Genes: WP_001185830.1 or DV55_RS06350

Transport, extracellular
1. Benzamide diffusion extracellular to periplasm
   Benzamide [extracellular] ⇌ Benzamide [periplasm]

C5-branched dibasic acid metabolism
1. (3S)-citryl-CoA oxaloacetate-lyase (acetyl-CoA-forming)
   (3S)-Citryl-CoA ⇌ Acetyl-CoA + H+ + Oxaloacetate  (cytoplasm)
   Genes: WP_000208783.1 or DV55_RS05085

Oxidative phosphorylation
1. Cytochrome c peroxidase, EC 1.11.1.5
   2 Ferrocytochrome C + Hydrogen peroxide + 2 H+ → 2 Ferricytochrome c + 2 H2O  (cytoplasm)
   Genes: WP_000881254.1
2. Inorganic Diphosphatase, EC 3.6.1.1
   H2O + Diphosphate → H+ + 2 phosphate  (cytoplasm)
   Genes: ppa [WP_001047362.1] or DV55_RS09215

Squalene and cholesterol synthesis
1. Diphosphomevalonate Decarboxylase, Cytosol
   (R)-5-Diphosphomevalonate + ATP → ADP + CO2 + Isopentenyl diphosphate + phosphate  (cytoplasm)
   Genes: WP_001870976.1
2. (2E,6E)-farnesyl-diphosphate diphosphate-lyase(alpha-farnesene-forming)
   Farnesyl diphosphate ⇌ alpha-Farnesene + Diphosphate  (cytoplasm)
   Genes: DV55_RS09525 or WP_001094055.1

tRNA Charging
1. glutamyl-tRNA reductase, EC 1.2.1.70
   L-Glutamyl-tRNA(Glu) + H+ + NADPH → L-Glutamate 1-semialdehyde + NADP+ + tRNA (Glu)  (cytoplasm)
   Genes: WP_000418388.1 or DV55_RS04815
2. Glutamyl-tRNA synthetase, EC 6.1.1.17
   ATP + L-glutamate + tRNA (Glu) → AMP + L-Glutamyl-tRNA(Glu) + Diphosphate  (cytoplasm)
   Genes: DV55_RS05870

Glyoxylate and dicarboxylate metabolism
1. Glycolate oxidase, EC 1.1.3.15
   glycolate + O2 → glyoxylate + Hydrogen peroxide  (cytoplasm)
   Genes: DV55_RS08675
2. (S)-2-Hydroxy-acid:oxygen 2-oxidoreductase
   O2 + (S)-2-Hydroxy acid ⇌ 2-Oxocarboxylate + Hydrogen peroxide  (cytoplasm)
   Genes: DV55_RS08675

Geraniol degradation
1. geranial:NAD+ oxidoreductase
   H2O + NAD+ + trans-Citral ⇌ Geranic acid + 2 H+ + NADH  (cytoplasm)
   Genes: DV55_RS07625 or WP_000860963.1

Sphingolipid metabolism
1. Sphingomyelin Phosphodiesterase, EC 3.1.4.12
   H2O + sphingomyelin betaine → choline phosphate(1-) + N-acylsphingosine + H+  (cytoplasm)
   Genes: DV55_RS04140 or WP_000737592.1

Selenoamino acid metabolism
1. Cystathionine Gamma-Lyase, EC 4.4.1.1
   H2O + selenomethionine ⇌ 2-Oxobutanoate + Methaneselenol + Ammonium  (cytoplasm)
   Genes: 992019.3.403.peg
2. Selanocystathionine Beta-Synthase, EC 4.2.1.22
   Selenohomocysteine + L-serine → H2O + Selenocystathionine  (cytoplasm)
   Genes: DV55_RS04155

Histidine metabolism
1. iad[c] amidohydrolase, EC 3.5.1.4
   H2O + Indole-3-acetamide → indole-3-acetate + Ammonium  (cytoplasm)
   Genes: DV55_RS05090
2. Imidazolonepropionase, EC 3.5.2.7
   4-Imidazolone-5-propanoate + H2O → N-Formimidoyl-L-glutamate + H+  (cytoplasm)
   Genes: WP_000604392.1 or DV55_RS03065

Taurine and hypotaurine metabolism
1. 3-Sulfoalanine Carboxy-Lyase, EC 4.1.1.15, 4.1.1.29
   L-cysteate(1-) + H+ → CO2 + Taurine  (cytoplasm)
   Genes: DV55_RS06830 or WP_001158548.1
2. L-arginine:taurine amidinotransferase
   L-arginine + Taurine ⇌ Ornithine + Taurocyamine  (cytoplasm)
   Genes: DV55_RS02780 or WP_001155147.1

Histone phosphorylation
1. [Protein]-L-serine epimerase
   Protein serine ⇌ [Protein]-D-serine  (cytoplasm)
   Genes: WP_000690278.1 or DV55_RS08870
2. ATP:protein-L-histidine N(pi)-phosphotransferase
   ATP + Protein histidine → ADP + H+ + Protein N-pros-phosphohistidine  (cytoplasm)
   Genes: DV55_RS09640 or WP_001871012.1

Limonene and pinene degradation
1. cis-2-Methyl-5-isopropylhexa-2,5-dienal dehydrogenase
   cis-2-Methyl-5-isopropylhexa-2,5-dienal + H2O + NAD+ ⇌ cis-2-Methyl-5-isopropylhexa-2,5-dienoic acid + 2 H+ + NADH  (cytoplasm)
   Genes: WP_000860963.1 or DV55_RS07625
2. trans-2-Methyl-5-isopropylhexa-2,5-dienal dehydrogenase
   H2O + NAD+ + trans-2-Methyl-5-isopropylhexa-2,5-dienal ⇌ 2 H+ + NADH + trans-2-Methyl-5-isopropylhexa-2,5-dienoic acid  (cytoplasm)
   Genes: DV55_RS07625 or WP_000860963.1

Naphthalene degradation
1. Spore photoproduct lyase (EC 4.1.99.-)
   2-Methylnaphthalene + Fumarate → Naphthyl-2-methyl-succinic acid  (cytoplasm)
   Genes: WP_000601469.1

Cyanoamino acid metabolism
1. (Z)-phenylacetaldehyde-oxime hydro-lyase
   (Z)-Phenylacetaldehyde oxime ⇌ Benzyl cyanide + H2O  (cytoplasm)
   Genes: DV55_RS09830 or WP_000917937.1

Starch and sucrose metabolism
1. Sucrose:sucrose 1F-beta-D-fructosyltransferase
   2 Sucrose ⇌ 1F-beta-D-Fructosylsucrose + D-glucose  (cytoplasm)
   Genes: WP_000559494.1

Isoquinoline alkaloid biosynthesis
1. S-Adenosyl-L-methionine:unsaturated-phospholipid methyltransferase
   S-Adenosyl-L-methionine + Phospholipid olefinic fatty acid ⇌ S-Adenosyl-L-homocysteine + H+ + Phospholipid methylene fatty acid  (cytoplasm)
   Genes: DV55_RS02720

Others
1. Peptide-methionine thioredoxin-disulfide S-oxidoreductase
   H2O + Peptide-L-methionine + Oxidized thioredoxin ⇌ Peptide-L-methionine (R)-S-oxide + Reduced thioredoxin  (cytoplasm)
   Genes: DV55_RS04735 or WP_000866554.1

CoA catabolism
1. ATP:Pantothenate 4-Phosphotransferase, EC 2.7.1.33
   N-[(R)-pantothenoyl]-L-cysteinate + ATP ⇌ N-((R)-4-Phosphopantothenoyl)-L-cysteine + ADP + H+  (cytoplasm)
   Genes: WP_033636261.1

Bile acid synthesis
1. Alcohol Dehydrogenase Bile Acid Biosynthesis
   NAD+ + 5beta-cholestane-3alpha,7alpha,26-triol ⇌ H+ + NADH + 3alpha,7alpha-dihydroxy-5beta-cholestan-26-al  (cytoplasm)
   Genes: DV55_RS07210